Glycine, serine, alanine, and threonine metabolism in Adlercreutzia equolifaciens DSM 19450
Subsystem of AGORA 1.03 Adlercreutzia equolifaciens DSM 19450, a genome-scale metabolic model of Adlercreutzia equolifaciens DSM 19450. It holds 12 reactions and 12 genes.

- L-2-amino-3-oxobutanoic acid + proton -> ammonioacetone + carbon dioxide in the cytosol. L-2-amino-3-oxobutanoate decarboxylation (spontaneous) (EC 1.1.1.381), no gene assigned.
- L-aspartate(1-) + ATP -> 4-Phospho-L-aspartate + ADP in the cytosol. aspartate kinase, irreversible, encoded by g.210980.CDS.1209.
- L-Aspartate 4-semialdehyde + Nicotinamide adenine dinucleotide phosphate + hydrogenphosphate <-> 4-Phospho-L-aspartate + proton + Nicotinamide adenine dinucleotide phosphate - reduced in the cytosol. aspartate-semialdehyde dehydrogenase (EC 1.2.1.11), encoded by g.210980.CDS.1080.
- L-homoserine + Nicotinamide adenine dinucleotide <-> L-Aspartate 4-semialdehyde + proton + Nicotinamide adenine dinucleotide - reduced in the cytosol. homoserine dehydrogenase (NADH), encoded by g.210980.CDS.2083.
- L-homoserine + Nicotinamide adenine dinucleotide phosphate <-> L-Aspartate 4-semialdehyde + proton + Nicotinamide adenine dinucleotide phosphate - reduced in the cytosol. homoserine dehydrogenase (NADPH) (EC 1.1.1.3), encoded by g.210980.CDS.2083.
- ATP + L-homoserine -> ADP + proton + O-phosphonato-L-homoserine(2-) in the cytosol. homoserine kinase (EC 2.7.1.39), encoded by g.210980.CDS.129.
- Water + O-phosphonato-L-homoserine(2-) -> hydrogenphosphate + L-threonine in the cytosol. Threonine Synthase (EC 4.2.3.1), encoded by g.210980.CDS.1132.
- L-threonine <-> acetaldehyde + Glycine in the cytosol. Threonine Aldolase, encoded by g.210980.CDS.2256.
- L-serine + 5,6,7,8-Tetrahydrofolate <-> Glycine + Water + 5,10-Methylenetetrahydrofolate in the cytosol. Glycine Hydroxymethyltransferase, Reversible (EC 2.1.2.1), encoded by g.210980.CDS.997.
- 3-Phospho-D-glycerate + Nicotinamide adenine dinucleotide <-> 3-phosphonatooxypyruvate(3-) + proton + Nicotinamide adenine dinucleotide - reduced in the cytosol. 3-Phospho-D-glycerateNAD+ 2-oxidoreductase, encoded by g.210980.CDS.591 or g.210980.CDS.1928 or g.210980.CDS.928.
- 3-phosphonatooxypyruvate(3-) + L-glutamate(1-) -> 2-Oxoglutarate + O-Phospho-L-serine in the cytosol. Phosphoserine Transaminase (EC 2.6.1.52), encoded by g.210980.CDS.740.
- Water + O-Phospho-L-serine -> hydrogenphosphate + L-serine in the cytosol. Phosphoserine Phosphatase (L-Serine) (EC 3.1.3.3), encoded by g.210980.CDS.1011.

Genes: g.210980.CDS.1080, g.210980.CDS.1209, g.210980.CDS.997, g.210980.CDS.2083, g.210980.CDS.129, g.210980.CDS.591, g.210980.CDS.1928, g.210980.CDS.928, g.210980.CDS.740, g.210980.CDS.1011, g.210980.CDS.2256, g.210980.CDS.1132